lista-GEM (LabFisUFV/lista-GEM): N-Glycan biosynthesis
Organism: an organism or community that the file does not name
3 reactions and 3 genes.
The model file names no subsystems; reactions are grouped by the subsystem or pathway that their identifiers have in BiGG, VMH, KEGG or MetaCyc, so a group may be only a fragment of its pathway.

1. beta-1,4 mannosyltransferase (r_0228), EC 2.4.1.142
   GDP-alpha-D-mannose + N,N'-diacetylchitobiosyldiphosphodolichol -> beta-D-mannosyldiacetylchitobiosyldiphosphodolichol + GDP  (cytoplasm)
   Genes: ODQ73773.1
   Note: Included by getModelFromHomology

2. dolichol kinase (r_0360), EC 2.7.1.108
   CTP + dolichol -> CDP + dolichyl phosphate + H+  (cytoplasm)
   Genes: ODQ72033.1
   Note: Identified from homology to Yarrowia lipolytica

3. dolichyl-phosphate D-mannosyltransferase (r_0361), EC 2.4.1.83
   dolichyl phosphate [cytoplasm] + GDP-alpha-D-mannose [cytoplasm] -> dolichyl D-mannosyl phosphate [endoplasmic reticulum] + GDP [cytoplasm]
   Genes: ODQ69068.1
   Note: Included by getModelFromHomology

Genes: ODQ73773.1, ODQ72033.1, ODQ69068.1